AGORA2 Escherichia coli 179100: Steroid metabolism
Organism: Escherichia coli 179100
3 reactions and 5 genes.

1. 3alpha,7alpha,24-trihydroxy-5beta-cholestanoyl-CoA oxidoreductase (NAD)
   25(S)-trihydroxycoprostanoyl-CoA + NAD+ <=> 3a,7a-Dihydroxy-5b-24-oxocholestanoyl-CoA + H+ + NADH  (cytosol)
   Genes: EC179100_RS04725 or EC179100_RS12340

2. 11-Deoxycorticosterone ketol-isomerase
   11-deoxycorticosterone <=> 20-Hydroxy-3-oxopregn-4-en-21-al  (cytosol)
   Genes: WP_001464601.1 or EC179100_RS09840

3. 20Alpha-Hydroxycholesterol, Hydrogen-Donor:Oxygen Oxidoreductase (17-Alpha-Hydroxylating), EC 1.14.99.9
   20-hydroxycholesterol + H+ + NADPH + O2 => 17Alpha,20Alpha-Dihydroxycholesterol + H2O + NADP+  (cytosol)
   Genes: WP_000105636.1
   KEGG R04853

Genes: EC179100_RS04725, EC179100_RS12340, WP_001464601.1, EC179100_RS09840, WP_000105636.1